One subsystem of PS_utrecht_gapfilled_RCH2-sucrose (NJPBioInfoProjects/bf768_final_project_psimiae_database), a genome-scale metabolic model of an organism or community that the file does not name: 15 reactions and 11 genes.
The model file names no subsystems; reactions are grouped by the subsystem or pathway that their identifiers have in BiGG, VMH, KEGG or MetaCyc, so a group may be only a fragment of its pathway.

- Myristoyl-ACP + NADP → (2E)-Tetradecenoyl-[acp] + NADPH + 2 H+ in the cytosol. Tetradecanoyl-[acyl-carrier protein]:malonyl-CoA C-acyltransferase(decarboxylating, oxoacyl- and enoyl-reducing and thioester-hydrolysing) (EC 1.3.1.10, 2.3.1.85), no gene assigned.
- (2E)-Tetradecenoyl-[acp] + H2O → HMA in the cytosol. (3R)-3-Hydroxypalmitoyl-[acyl-carrier-protein] hydro-lyase (EC 4.2.1.59, 2.3.1.85, 2.3.1.86, 4.2.1.61), no gene assigned.
- Butyryl-ACP + Malonyl-acyl-carrierprotein- → CO2 + 3-Oxohexanoyl-[acp] + ACP in the cytosol. butyryl-[acyl-carrier protein]:malonyl-[acyl-carrier-protein] C-acyltransferase (decarboxylating) (EC 2.3.1.180, 2.3.1.179, 2.3.1.41, 2.3.1.86, 2.3.1.85), encoded by PS417_02030 and PS417_02045 and PS417_08975 and PS417_21430 and PS417_20570 and PS417_13680 and PS417_02120.
- H+ + Malonyl-CoA + ACP ⇌ CoA + Malonyl-acyl-carrierprotein- in the cytosol. Malonyl-CoA:[acyl-carrier-protein] S-malonyltransferase (EC 2.3.1.39, 2.3.1.86, 2.3.1.85), encoded by PS417_24515 and PS417_21435 and PS417_02105 and PS417_02110.
- H+ + Hexanoyl-ACP + Malonyl-acyl-carrierprotein- → CO2 + 3-oxooctanoyl-acp + ACP in the cytosol. hexanoyl-[acyl-carrier protein]:malonyl-[acyl-carrier-protein] C-acyltransferase (decarboxylating) (EC 2.3.1.180, 2.3.1.179, 2.3.1.41, 2.3.1.86, 2.3.1.85), encoded by PS417_02030 and PS417_02045 and PS417_08975 and PS417_21430 and PS417_20570 and PS417_13680 and PS417_02120.
- Acetyl-CoA + ACP ⇌ CoA + Acetyl-ACP in the cytosol. acetyl-CoA:[acyl-carrier-protein] S-acetyltransferase (EC 2.3.1.180, 2.3.1.38, 2.3.1.179, 2.3.1.86, 2.3.1.85), encoded by PS417_24515 and PS417_21435 and PS417_02105 and PS417_02110.
- Malonyl-acyl-carrierprotein- + Acetyl-ACP → CO2 + Acetoacetyl-ACP + ACP in the cytosol. Acyl-[acyl-carrier-protein]:malonyl-[acyl-carrier-protein] C-acyltransferase (decarboxylating) (EC 2.3.1.180, 2.3.1.179, 2.3.1.41, 2.3.1.86, 2.3.1.85), encoded by PS417_21430 and PS417_02045 and PS417_08975 and PS417_02030 and PS417_20570 and PS417_13680 and PS417_02120.
- Acetyl-ACP + 3 Malonyl-acyl-carrierprotein- + 6 NADPH + 6 H+ → 3 ACP + 6 NADP + Octanoyl-ACP + 3 H2O + 3 CO2 in the cytosol. fatty acyl-ACP synthase (n-C8:0ACP), mitochondrial, lumped reaction, no gene assigned.
- Octanoyl-ACP + Malonyl-acyl-carrierprotein- → CO2 + 3-oxodecanoyl-acp + ACP in the cytosol. Octanoyl-[acyl-carrier protein]:malonyl-[acyl-carrier-protein] C-acyltransferase (decarboxylating) (EC 2.3.1.180, 2.3.1.179, 2.3.1.41, 2.3.1.86, 2.3.1.85), encoded by PS417_21430 and PS417_02030 and PS417_08975 and PS417_02045 and PS417_20570 and PS417_13680 and PS417_02120.
- Malonyl-acyl-carrierprotein- + 2 H+ + 2 NADPH + Octanoyl-ACP → 2 NADP + ACP + Decanoyl-ACP + CO2 + H2O in the cytosol. fatty-acyl-ACP synthase (n-C10:0ACP), mitochondrial, no gene assigned.
- Decanoyl-ACP + Malonyl-acyl-carrierprotein- → CO2 + 3-oxododecanoyl-acp + ACP in the cytosol. Decanoyl-[acyl-carrier protein]:malonyl-[acyl-carrier-protein] C-acyltransferase (decarboxylating) (EC 2.3.1.180, 2.3.1.179, 2.3.1.41, 2.3.1.86, 2.3.1.85), encoded by PS417_02030 and PS417_02045 and PS417_08975 and PS417_21430 and PS417_20570 and PS417_13680 and PS417_02120.
- 2 NADPH + 2 H+ + Decanoyl-ACP + Malonyl-acyl-carrierprotein- → H2O + Dodecanoyl-ACP + CO2 + 2 NADP + ACP in the cytosol. fatty-acyl-ACP synthase (n-C12:0ACP), mitochondrial, no gene assigned.
- Dodecanoyl-ACP + Malonyl-acyl-carrierprotein- → CO2 + 3-oxotetradecanoyl-acp + ACP in the cytosol. dodecanoyl-[acyl-carrier-protein]:malonyl-[acyl-carrier-protein] C-acyltransferase (decarboxylating) (EC 2.3.1.180, 2.3.1.179, 2.3.1.41, 2.3.1.86, 2.3.1.85), encoded by PS417_21430 and PS417_02030 and PS417_08975 and PS417_02045 and PS417_20570 and PS417_13680 and PS417_02120.
- Myristoyl-ACP + Malonyl-acyl-carrierprotein- → CO2 + 3-oxohexadecanoyl-acp + ACP in the cytosol. Tetradecanoyl-[acyl-carrier protein]:malonyl-[acyl-carrier-protein] C-acyltransferase (decarboxylating) (EC 2.3.1.180, 2.3.1.179, 2.3.1.41, 2.3.1.86, 2.3.1.85), encoded by PS417_21430 and PS417_02045 and PS417_08975 and PS417_02030 and PS417_20570 and PS417_13680 and PS417_02120.
- Malonyl-acyl-carrierprotein- + 2 NADPH + 2 H+ + Palmitoyl-ACP → ACP + 2 NADP + Octadecanoyl-ACP + H2O + CO2 in the cytosol. fatty-acyl-ACP synthase (n-C18:0ACP), mitochondrial, no gene assigned.

Subsystem: Fatty acid biosynthesis